One subsystem of AGORA2 Mycobacterium abscessus 47J26, a genome-scale metabolic model of Mycobacterium abscessus 47J26, version 2.01: 6 reactions and 8 genes.
Reactions are grouped by the subsystem they have in other AGORA2 strains.

reaction | equation | compartment | EC | gene rule | PMID
D-Fructose 1-Phosphate D-Glyceraldehyde-3-Phosphate-Lyase | D-Fructose 1-phosphate <-> Dihydroxyacetone phosphate + D-Glyceraldehyde | cytoplasm | 4.1.2.13 | MAB47J26_RS07800 | -
Phosphomannomutase | D-Mannose 1-phosphate <-> D-Mannose 6-phosphate | cytoplasm | 5.4.2.8 | MAB47J26_RS22070 | -
Mannose-6-Phosphate Isomerase | D-Mannose 6-phosphate <-> D-Fructose 6-phosphate | cytoplasm | 5.3.1.8 | MAB47J26_RS22060 or MAB47J26_RS12770 | -
D-Fructose-6-phosphate D-erythrose-4-phosphate-lyase | D-Fructose 6-phosphate + phosphate -> Acetyl phosphate + D-Erythrose 4-phosphate + H2O | cytoplasm | 4.1.2.22 | MAB47J26_RS16840 or MAB47J26_RS16540 | -
D-Sorbitol Dehydrogenase (D-Fructose Producing) | NAD+ + D-glucitol -> D-Fructose + H+ + NADH | cytoplasm | 1.1.1.14, 1.1.1.15 | MAB47J26_RS00140 | -
Hexokinase (D-Fructose:ATP) | ATP + D-Fructose -> ADP + D-Fructose 6-phosphate + H+ | cytoplasm | 2.7.1.1, 2.7.1.4 | MAB47J26_RS06395 | -

Genes: MAB47J26_RS16840, MAB47J26_RS16540, MAB47J26_RS07800, MAB47J26_RS06395, MAB47J26_RS22060, MAB47J26_RS12770, MAB47J26_RS22070, MAB47J26_RS00140

Subsystem: Fructose and mannose metabolism